Linoleic acid metabolism in Corynebacterium pseudotuberculosis 258
Subsystem of Path2Models BMID000000142636, a genome-scale metabolic model of Corynebacterium pseudotuberculosis 258. It holds 1 reaction and 1 gene.
The model assigns no subsystems; reactions are grouped by the KEGG pathway of their KEGG reaction, so a group may be only a fragment of its pathway. Arrows are two-way because the pipeline did not curate directions.

1. Linoleoyl-CoA,hydrogen-donor:oxygen oxidoreductase, EC 1.14.19.-, 1.14.19.3
   2 H2O + gamma-linolenate + an oxidized electron acceptor ⇌ AH2 + linoleate + dioxygen  (intracellular)
   Genes: Cp258_0533
   KEGG R07063